One subsystem of Model Exported from COBRA Toolbox (JunGeng/Microbiota-D3), a genome-scale metabolic model of an organism or community that the file does not name: 3 reactions and 3 genes.
The model file names no subsystems; reactions are grouped by the subsystem or pathway that their identifiers have in BiGG, VMH, KEGG or MetaCyc, so a group may be only a fragment of its pathway.

reaction | equation | compartment | EC | gene rule | PMID
L-Glutamate racemase | L-Glutamate ⇌ D-Glutamate | cytosol | 5.1.1.3 | SMU_1718 | -
UDP-N-acetylmuramoyl-L-alanine:D-glutamate ligase(ADP-forming) | ATP + D-Glutamate + UDP-N-acetylmuramoyl-L-alanine → ADP + Phosphate + H+ + UDP-N-acetylmuramoyl-L-alanyl-D-glutamate | cytosol | 6.3.2.9 | SMU_548 | -
UDP-N-acetylmuramate:L-alanine ligase (ADP-forming) | ATP + L-Alanine + UDP-MurNAc → ADP + Phosphate + H+ + UDP-N-acetylmuramoyl-L-alanine | cytosol | 6.3.2.8 | SMU_1731 | -

Genes: SMU_1718, SMU_548, SMU_1731

Subsystem: D-Glutamine and D-glutamate metabolism